Tropane, piperidine and pyridine alkaloid biosynthesis in Campylobacter jejuni subsp. jejuni serotype HS21 (strain M1 / 99/308)
Subsystem of Path2Models BMID000000142198, a genome-scale metabolic model of Campylobacter jejuni subsp. jejuni serotype HS21 (strain M1 / 99/308). It holds 2 reactions and 2 genes.
The model assigns no subsystems; reactions are grouped by the KEGG pathway of their KEGG reaction, so a group may be only a fragment of its pathway. Arrows are two-way because the pipeline did not curate directions.

- 2-oxoglutarate + L-phenylalanine ⇌ keto-phenylpyruvate + L-glutamate in the intracellular. L-Phenylalanine:2-oxoglutarate aminotransferase (EC 2.6.1.1, 2.6.1.24, 2.6.1.42, 2.6.1.5, 2.6.1.57, 2.6.1.58, 2.6.1.60, 2.6.1.7, 2.6.1.9), encoded by CJM1_0297 or CJM1_0736. KEGG R00694.
- pyruvate + L-phenylalanine ⇌ keto-phenylpyruvate + L-alanine zwitterion in the intracellular. L-phenylalanine:pyruvate aminotransferase (EC 2.6.1.58), encoded by CJM1_0297 or CJM1_0736. KEGG R00692.